Pathway: Styrene degradation - Listeria monocytogenes SLCC7179 (serotype 3a)
KEGG pathway lmos00643
Organism: Listeria monocytogenes SLCC7179 (serotype 3a) (Prokaryotes > Bacteria > Bacilli > Listeria)
The steps and any description are KEGG's general ones. This genome's genes are matched to them by orthology.
Class: Metabolism > Xenobiotics biodegradation and metabolism

Reactions:
Lactoyl-CoA => (S)-Lactate. Lactoyl-CoA + Acetate <=> (S)-Lactate + Acetyl-CoA (R05508, EC 2.8.3.1). Catalysed by propionate CoA-transferase: pct (LMOSLCC7179_2150).
Acrylamide => Acrylic acid. Acrylic acid + Ammonia <=> Acrylamide + H2O (R05551, EC 3.5.1.4). Catalysed by amidase: LMOSLCC7179_0825, LMOSLCC7179_2573.
3-Vinylcatechol => 2-Hydroxy-6-oxoocta-2,4,7-trienoate. 3-Vinylcatechol + Oxygen <=> 2-Hydroxy-6-oxoocta-2,4,7-trienoate (R05404, EC 1.13.11.2). Catalysed by catechol 2,3-dioxygenase: LMOSLCC7179_0623.
2-Phenylacetamide => Phenylacetic acid. 2-Phenylacetamide + H2O <=> Phenylacetic acid + Ammonia (R02540, EC 3.5.1.4). Catalysed by amidase: LMOSLCC7179_0825, LMOSLCC7179_2573.
